One subsystem of AGORA 1.03 Eubacterium cellulosolvens 6, a genome-scale metabolic model of Eubacterium cellulosolvens 6: 174 reactions and 21 genes (part 1 of 2).

1. 14-methyl-hexa-decanoyl-ACP[acyl-carrier-protein] transferase
   14-methyl-hexa-decanoyl-ACP + CoA <=> acyl carrier protein + fa12coa,Anteiso-C17:0 CoA Anteisoheptadecanoyl-CoA  (cytosol)
   Genes: g.2673.peg.2171

2. 2-methylbutanoyl-CoA[acyl-carrier-protein] transferase
   2-methylbutanoyl-CoA(4-) + acyl carrier protein <=> 2-methylbutanoyl-ACP,2-methylbutyryl-ACP + CoA  (cytosol)
   Genes: g.2673.peg.2171

3. 12-methyl-tetra-decanoyl-ACP[acyl-carrier-protein] transferase
   12-methyl-tetra-decanoyl-ACP + CoA <=> acyl carrier protein + fa4coa,Anteiso-C15:0 CoA Anteisopentadecanoyl-CoA  (cytosol)
   Genes: g.2673.peg.2171

4. 2-methylpropionyl-CoA[acyl-carrier-protein] transferase
   acyl carrier protein + isobutyryl-CoA(4-) <=> 2-methylpropionyl-ACP,isobutyryl-ACP + CoA  (cytosol)
   Genes: g.2673.peg.2171

5. 14-methyl-pentadecanoyl-ACP[acyl-carrier-protein] transferase
   14-methyl-pentadecanoyl-ACP + CoA <=> acyl carrier protein + fa6coa,Iso-C16:0 CoA Isohexadecanoyl-CoA  (cytosol)
   Genes: g.2673.peg.2171

6. 15-methyl-hexa-decanoyl-ACP[acyl-carrier-protein] transferase
   15-methyl-hexa-decanoyl-ACP + CoA <=> acyl carrier protein + fa11coa, Iso-C17:0 CoA Isoheptadecanoyl-CoA  (cytosol)
   Genes: g.2673.peg.2171

7. 13-methyl-tetra-decanoyl-ACP[acyl-carrier-protein] transferase
   13-methyl-tetra-decanoyl-ACP + CoA <=> acyl carrier protein + fa3coa,Iso-C15:0 CoA Isopentadecanoyl-CoA  (cytosol)
   Genes: g.2673.peg.2171

8. 12-methyl-tridecanoyl-ACP[acyl-carrier-protein] transferase
   12-methyl-tridecanoyl-ACP + CoA <=> acyl carrier protein + fa1coa,Iso-C14:0 CoA Isotetradecanoyl-CoA  (cytosol)
   Genes: g.2673.peg.2171

9. 3-methylbutanoyl-CoA[acyl-carrier-protein] transferase
   acyl carrier protein + Isovaleryl-CoA <=> 3-methylbutanoyl-ACP,isovaleryl-ACP + CoA  (cytosol)
   Genes: g.2673.peg.2171

10. hexadecanoyl-ACP[acyl-carrier-protein] transferase
   CoA + Palmitoyl-ACP (n-C16:0ACP) <=> acyl carrier protein + Palmitoyl-CoA (n-C16:0CoA)  (cytosol)
   Genes: g.2673.peg.2171

11. stearyl-ACP[acyl-carrier-protein] transferase
   CoA + Octadecanoyl-ACP (n-C18:0ACP) <=> acyl carrier protein + Stearoyl-CoA (n-C18:0CoA)  (cytosol)
   Genes: g.2673.peg.2171

12. tetradecanoyl-ACP[acyl-carrier-protein] transferase
   CoA + Myristoyl-ACP (n-C14:0ACP) <=> acyl carrier protein + Tetradecanoyl-CoA (n-C14:0CoA)  (cytosol)
   Genes: g.2673.peg.2171

13. myristoyl-1-acylglycerol-3-phosphate O-acyltransferase
   1-tetradecanoyl-sn-glycerol 3-phosphate + Tetradecanoyl-CoA (n-C14:0CoA) => CoA + 1,2-ditetradecanoyl-sn-glycerol 3-phosphate  (cytosol)
   Genes: g.2673.peg.1168

14. CDP-diacylglycerol synthetase (n-C14:0), EC 2.7.7.41
   CTP + H+ + 1,2-ditetradecanoyl-sn-glycerol 3-phosphate => CDP-1,2-ditetradecanoylglycerol + Diphosphate  (cytosol)
   Genes: g.2673.peg.2003

15. Phosphatidylglycerol synthase (n-C14:0)
   CDP-1,2-ditetradecanoylglycerol + Glycerol 3-phosphate => CMP + H+ + Phosphatidylglycerophosphate (ditetradecanoyl, n-C14:0)  (cytosol)
   Genes: g.2673.peg.319

16. Phosphatidylserine syntase (n-C14:0)
   CDP-1,2-ditetradecanoylglycerol + L-serine => CMP + H+ + phosphatidylserine (ditetradecanoyl, n-C14:0)  (cytosol)
   Genes: g.2673.peg.2409

17. Phosphatidylserine decarboxylase (n-C14:0)
   H+ + phosphatidylserine (ditetradecanoyl, n-C14:0) => CO2 + phosphatidylethanolamine (ditetradecanoyl, n-C14:0)  (cytosol)
   Genes: g.2673.peg.2137

18. stearoyl-1-acylglycerol-3-phosphate O-acyltransferase
   1-octadecanoyl-sn-glycerol 3-phosphate + Stearoyl-CoA (n-C18:0CoA) => CoA + 1,2-dioctadecanoyl-sn-glycerol 3-phosphate  (cytosol)
   Genes: g.2673.peg.1168

19. CDP-diacylglycerol synthetase (n-C18:0), EC 2.7.7.41
   CTP + H+ + 1,2-dioctadecanoyl-sn-glycerol 3-phosphate => CDP-1,2-dioctadecanoylglycerol + Diphosphate  (cytosol)
   Genes: g.2673.peg.2003

20. Phosphatidylglycerol synthase (n-C18:0), EC 2.7.8.5
   CDP-1,2-dioctadecanoylglycerol + Glycerol 3-phosphate => CMP + H+ + Phosphatidylglycerophosphate (dioctadecanoyl, n-C18:0)  (cytosol)
   Genes: g.2673.peg.319

21. phosphatidylglycerol phosphate phosphatase (n-C18:0), EC 3.1.3.27
   H2O + Phosphatidylglycerophosphate (dioctadecanoyl, n-C18:0) => Phosphatidylglycerol (dioctadecanoyl, n-C18:0) + phosphate  (cytosol)
   Genes: unknown gene

22. stearoyl-cardiolipin synthase
   2 Phosphatidylglycerol (dioctadecanoyl, n-C18:0) <=> cardiolipin (tetraoctadecanoyl, n-C18:0) + Glycerol  (cytosol)
   Genes: g.2673.peg.1028

23. myristoyl-cardiolipin synthase
   2 Phosphatidylglycerol (ditetradecanoyl, n-C14:0) <=> cardiolipin (tetratetradecanoyl, n-C14:0) + Glycerol  (cytosol)
   Genes: g.2673.peg.1028

24. palmitoyl-cardiolipin synthase
   2 Phosphatidylglycerol (dihexadecanoyl, n-C16:0) <=> cardiolipin (tetrahexadecanoyl, n-C16:0) + Glycerol  (cytosol)
   Genes: g.2673.peg.1028

25. anteisopentadecanoyl-cardiolipin synthase
   2 Phosphatidylglycerol (12-methyl-tetradecanoyl, anteiso-C15) <=> cardiolipin (12-methyl-tetradecanoyl, anteiso-C15) + Glycerol  (cytosol)
   Genes: g.2673.peg.1028

26. anteisoheptadecanoyl-cardiolipin synthase
   2 Phosphatidylglycerol (14-methyl-hexadecanoyl, anteiso-C17) <=> cardiolipin (14-methyl-hexadecanoyl, anteiso-C17) + Glycerol  (cytosol)
   Genes: g.2673.peg.1028

27. isotetradecanoyl-cardiolipin synthase
   2 Phosphatidylglycerol (12-methyltridecanoyl, iso-C14) <=> cardiolipin (12-methyl-tridecanoyl, iso-C14) + Glycerol  (cytosol)
   Genes: g.2673.peg.1028

28. isopentadecanoyl-cardiolipin synthase
   2 Phosphatidylglycerol (13-methyltetradecanoyl, iso-C15) <=> cardiolipin (13-methyl-tetradecanoyl, iso-C15) + Glycerol  (cytosol)
   Genes: g.2673.peg.1028

29. isohexadecanoyl-cardiolipin synthase
   2 Phosphatidylglycerol (14-methylpentadecanoyl, iso-C16) <=> cardiolipin (14-methyl-pentadecanoyl, iso-C16) + Glycerol  (cytosol)
   Genes: g.2673.peg.1028

30. isoheptadecanoyl-cardiolipin synthase
   2 Phosphatidylglycerol (15-methyl-hexadecanoyl, iso-C17) <=> cardiolipin (15-methyl-hexadecanoyl, iso-C17) + Glycerol  (cytosol)
   Genes: g.2673.peg.1028

31. Glycerol Kinase, EC 2.7.1.30
   ATP + Glycerol => ADP + Glycerol 3-phosphate + H+  (cytosol)
   Genes: g.2673.peg.78

32. glycerol-3-phosphate acyltransferase (C12:0), EC 2.3.1.15
   Dodecanoyl-ACP (n-C12:0ACP) + Glycerol 3-phosphate => 1-acyl-sn-glycerol 3-phosphate(2-) + acyl carrier protein  (cytosol)
   Genes: g.2673.peg.2415 and g.2673.peg.1138

33. 1-tetradecanoyl-sn-glycerol 3-phosphate O-acyltransferase (n-C12:0), EC 2.3.1.51
   1-acyl-sn-glycerol 3-phosphate(2-) + Dodecanoyl-ACP (n-C12:0ACP) => acyl carrier protein + 1,2-didodecanoyl-sn-glycerol 3-phosphate  (cytosol)
   Genes: g.2673.peg.1168

34. CDP-diacylglycerol synthetase (n-C12:0), EC 2.7.7.41
   CTP + H+ + 1,2-didodecanoyl-sn-glycerol 3-phosphate => CDP-1,2-didodecanoylglycerol + Diphosphate  (cytosol)
   Genes: g.2673.peg.2003

35. Phosphatidylglycerol synthase (n-C12:0), EC 2.7.8.5
   CDP-1,2-didodecanoylglycerol + Glycerol 3-phosphate => CMP + H+ + Phosphatidylglycerophosphate (didodecanoyl, n-C12:0)  (cytosol)
   Genes: g.2673.peg.319

36. Phosphatidylserine syntase (n-C12:0), EC 2.7.8.8
   CDP-1,2-didodecanoylglycerol + L-serine => CMP + H+ + phosphatidylserine (didodecanoyl, n-C12:0)  (cytosol)
   Genes: g.2673.peg.2409

37. Phosphatidylserine decarboxylase (n-C12:0), EC 4.1.1.65
   H+ + phosphatidylserine (didodecanoyl, n-C12:0) => CO2 + phosphatidylethanolamine (didodecanoyl, n-C12:0)  (cytosol)
   Genes: g.2673.peg.2137

38. Lysophospholipase L1 (2-acylglycerophosphotidate, n-C12:0)
   1-acyl-sn-glycerol 3-phosphate(2-) + H2O => laurate + Glycerol 3-phosphate + H+  (cytosol)
   Genes: g.2673.peg.2233

39. glycerol-3-phosphate acyltransferase (C14:0), EC 2.3.1.15
   Glycerol 3-phosphate + Myristoyl-ACP (n-C14:0ACP) => 1-tetradecanoyl-sn-glycerol 3-phosphate + acyl carrier protein  (cytosol)
   Genes: g.2673.peg.1138 and g.2673.peg.2415

40. 1-tetradecanoyl-sn-glycerol 3-phosphate O-acyltransferase (n-C14:0), EC 2.3.1.51
   1-tetradecanoyl-sn-glycerol 3-phosphate + Myristoyl-ACP (n-C14:0ACP) => acyl carrier protein + 1,2-ditetradecanoyl-sn-glycerol 3-phosphate  (cytosol)
   Genes: g.2673.peg.1168

41. Lysophospholipase L1 (2-acylglycerophosphotidate, n-C14:0)
   1-tetradecanoyl-sn-glycerol 3-phosphate + H2O => Glycerol 3-phosphate + H+ + tetradecanoate (n-C14:0)  (cytosol)
   Genes: g.2673.peg.2233

42. glycerol-3-phosphate acyltransferase (C14:1), EC 2.3.1.15
   Glycerol 3-phosphate + cis-tetradec-7-enoyl-[acyl-carrier protein] (n-C14:1) => 1-tetradec-7-enoyl-sn-glycerol 3-phosphate + acyl carrier protein  (cytosol)
   Genes: g.2673.peg.2415 and g.2673.peg.1138

43. 1-tetradec-7-enoyl-sn-glycerol 3-phosphate O-acyltransferase (n-C14:1), EC 2.3.1.51
   1-tetradec-7-enoyl-sn-glycerol 3-phosphate + cis-tetradec-7-enoyl-[acyl-carrier protein] (n-C14:1) => acyl carrier protein + 1,2-ditetradec-7-enoyl-sn-glycerol 3-phosphate  (cytosol)
   Genes: g.2673.peg.1168

44. CDP-diacylglycerol synthetase (n-C14:1), EC 2.7.7.41
   CTP + H+ + 1,2-ditetradec-7-enoyl-sn-glycerol 3-phosphate => CDP-1,2-ditetradec-7-enoylglycerol + Diphosphate  (cytosol)
   Genes: g.2673.peg.2003

45. Phosphatidylglycerol synthase (n-C14:1)
   CDP-1,2-ditetradec-7-enoylglycerol + Glycerol 3-phosphate => CMP + H+ + Phosphatidylglycerophosphate (ditetradec-7-enoyl, n-C14:1)  (cytosol)
   Genes: g.2673.peg.319

46. Phosphatidylserine syntase (n-C14:1)
   CDP-1,2-ditetradec-7-enoylglycerol + L-serine => CMP + H+ + phosphatidylserine (ditetradec-7-enoyl, n-C14:1)  (cytosol)
   Genes: g.2673.peg.2409

47. Phosphatidylserine decarboxylase (n-C14:1)
   H+ + phosphatidylserine (ditetradec-7-enoyl, n-C14:1) => CO2 + phosphatidylethanolamine (ditetradec-7-enoyl, n-C14:1)  (cytosol)
   Genes: g.2673.peg.2137

48. Lysophospholipase L1 (2-acylglycerophosphotidate, n-C14:1)
   1-tetradec-7-enoyl-sn-glycerol 3-phosphate + H2O => Glycerol 3-phosphate + H+ + tetradecenoate (n-C14:1)  (cytosol)
   Genes: g.2673.peg.2233

49. glycerol-3-phosphate acyltransferase (C16:0), EC 2.3.1.15
   Glycerol 3-phosphate + Palmitoyl-ACP (n-C16:0ACP) => 1-hexadecanoyl-sn-glycerol 3-phosphate + acyl carrier protein  (cytosol)
   Genes: g.2673.peg.1138 and g.2673.peg.2415

50. palmitoyl-1-acylglycerol-3-phosphate O-acyltransferase
   1-hexadecanoyl-sn-glycerol 3-phosphate + Palmitoyl-CoA (n-C16:0CoA) => CoA + 1,2-dihexadecanoyl-sn-glycerol 3-phosphate  (cytosol)
   Genes: g.2673.peg.1168

51. CDP-diacylglycerol synthetase (n-C16:0), EC 2.7.7.41
   CTP + H+ + 1,2-dihexadecanoyl-sn-glycerol 3-phosphate => CDP-1,2-dihexadecanoylglycerol + Diphosphate  (cytosol)
   Genes: g.2673.peg.2003

52. Phosphatidylglycerol synthase (n-C16:0), EC 2.7.8.5
   CDP-1,2-dihexadecanoylglycerol + Glycerol 3-phosphate => CMP + H+ + Phosphatidylglycerophosphate (dihexadecanoyl, n-C16:0)  (cytosol)
   Genes: g.2673.peg.319

53. Phosphatidylserine syntase (n-C16:0), EC 2.7.8.8
   CDP-1,2-dihexadecanoylglycerol + L-serine => CMP + H+ + phosphatidylserine (dihexadecanoyl, n-C16:0)  (cytosol)
   Genes: g.2673.peg.2409

54. Phosphatidylserine decarboxylase (n-C16:0), EC 4.1.1.65
   H+ + phosphatidylserine (dihexadecanoyl, n-C16:0) => CO2 + phosphatidylethanolamine (dihexadecanoyl, n-C16:0)  (cytosol)
   Genes: g.2673.peg.2137

55. 1-hexadecanoyl-sn-glycerol 3-phosphate O-acyltransferase (n-C16:0), EC 2.3.1.51
   1-hexadecanoyl-sn-glycerol 3-phosphate + Palmitoyl-ACP (n-C16:0ACP) => acyl carrier protein + 1,2-dihexadecanoyl-sn-glycerol 3-phosphate  (cytosol)
   Genes: g.2673.peg.1168

56. Lysophospholipase L1 (2-acylglycerophosphotidate, n-C16:0)
   1-hexadecanoyl-sn-glycerol 3-phosphate + H2O => Glycerol 3-phosphate + H+ + Hexadecanoate (n-C16:0)  (cytosol)
   Genes: g.2673.peg.2233

57. glycerol-3-phosphate acyltransferase (C16:1), EC 2.3.1.15
   Glycerol 3-phosphate + cis-hexadec-9-enoyl-[acyl-carrier protein] (n-C16:1) => 1-hexadec-9-enoyl-sn-glycerol 3-phosphate + acyl carrier protein  (cytosol)
   Genes: g.2673.peg.2415 and g.2673.peg.1138

58. 1-hexadec-7-enoyl-sn-glycerol 3-phosphate O-acyltransferase (n-C16:1), EC 2.3.1.51
   1-hexadec-9-enoyl-sn-glycerol 3-phosphate + cis-hexadec-9-enoyl-[acyl-carrier protein] (n-C16:1) => acyl carrier protein + 1,2-dihexadec-9-enoyl-sn-glycerol 3-phosphate  (cytosol)
   Genes: g.2673.peg.1168

59. CDP-diacylglycerol synthetase (n-C16:1), EC 2.7.7.41
   CTP + H+ + 1,2-dihexadec-9-enoyl-sn-glycerol 3-phosphate => CDP-1,2-dihexadec-9-enoylglycerol + Diphosphate  (cytosol)
   Genes: g.2673.peg.2003

60. Phosphatidylglycerol synthase (n-C16:1), EC 2.7.8.5
   CDP-1,2-dihexadec-9-enoylglycerol + Glycerol 3-phosphate => CMP + H+ + Phosphatidylglycerophosphate (dihexadec-9-enoyl, n-C16:1)  (cytosol)
   Genes: g.2673.peg.319

61. Phosphatidylserine syntase (n-C16:1), EC 2.7.8.8
   CDP-1,2-dihexadec-9-enoylglycerol + L-serine => CMP + H+ + phosphatidylserine (dihexadec-9-enoyl, n-C16:1)  (cytosol)
   Genes: g.2673.peg.2409

62. Phosphatidylserine decarboxylase (n-C16:1), EC 4.1.1.65
   H+ + phosphatidylserine (dihexadec-9-enoyl, n-C16:1) => CO2 + phosphatidylethanolamine (dihexadec-9enoyl, n-C16:1)  (cytosol)
   Genes: g.2673.peg.2137

63. Lysophospholipase L1 (2-acylglycerophosphotidate, n-C16:1)
   1-hexadec-9-enoyl-sn-glycerol 3-phosphate + H2O => Glycerol 3-phosphate + H+ + Hexadecenoate (n-C16:1)  (cytosol)
   Genes: g.2673.peg.2233

64. glycerol-3-phosphate acyltransferase (C18:0), EC 2.3.1.15
   Glycerol 3-phosphate + Octadecanoyl-ACP (n-C18:0ACP) => 1-octadecanoyl-sn-glycerol 3-phosphate + acyl carrier protein  (cytosol)
   Genes: g.2673.peg.1138 and g.2673.peg.2415

65. 1-octadecanoyl-sn-glycerol 3-phosphate O-acyltransferase (n-C18:0), EC 2.3.1.51
   1-octadecanoyl-sn-glycerol 3-phosphate + Octadecanoyl-ACP (n-C18:0ACP) => acyl carrier protein + 1,2-dioctadecanoyl-sn-glycerol 3-phosphate  (cytosol)
   Genes: g.2673.peg.1168

66. Phosphatidate phosphatase (n-C18:0)
   H2O + 1,2-dioctadecanoyl-sn-glycerol 3-phosphate => 1,2-Diacyl-sn-glycerol (dioctadecanoyl, n-C18:0) + phosphate  (cytosol)

67. diacylglycerol kinase (n-C18:0)
   1,2-Diacyl-sn-glycerol (dioctadecanoyl, n-C18:0) + ATP => ADP + H+ + 1,2-dioctadecanoyl-sn-glycerol 3-phosphate  (cytosol)
   Genes: g.2673.peg.1843

68. Lysophospholipase L1 (2-acylglycerophosphotidate, n-C18:0)
   1-octadecanoyl-sn-glycerol 3-phosphate + H2O => Glycerol 3-phosphate + H+ + octadecanoate (n-C18:0)  (cytosol)
   Genes: g.2673.peg.2233

69. glycerol-3-phosphate acyltransferase (C18:1), EC 2.3.1.15
   Glycerol 3-phosphate + cis-octadec-11-enoyl-[acyl-carrier protein] (n-C18:1) => 1-octadec-11-enoyl-sn-glycerol 3-phosphate + acyl carrier protein  (cytosol)
   Genes: g.2673.peg.1138 and g.2673.peg.2415

70. 1-octadec-7-enoyl-sn-glycerol 3-phosphate O-acyltransferase (n-C18:1), EC 2.3.1.51
   1-octadec-11-enoyl-sn-glycerol 3-phosphate + cis-octadec-11-enoyl-[acyl-carrier protein] (n-C18:1) => acyl carrier protein + 1,2-dioctadec-11-enoyl-sn-glycerol 3-phosphate  (cytosol)
   Genes: g.2673.peg.1168

71. CDP-diacylglycerol synthetase (n-C18:1), EC 2.7.7.41
   CTP + H+ + 1,2-dioctadec-11-enoyl-sn-glycerol 3-phosphate => CDP-1,2-dioctadec-11-enoylglycerol + Diphosphate  (cytosol)
   Genes: g.2673.peg.2003

72. Phosphatidylglycerol synthase (n-C18:1), EC 2.7.8.5
   CDP-1,2-dioctadec-11-enoylglycerol + Glycerol 3-phosphate => CMP + H+ + Phosphatidylglycerophosphate (dioctadec-11-enoyl, n-C18:1)  (cytosol)
   Genes: g.2673.peg.319

73. Phosphatidylserine syntase (n-C18:1), EC 2.7.8.8
   CDP-1,2-dioctadec-11-enoylglycerol + L-serine => CMP + H+ + phosphatidylserine (dioctadec-11-enoyl, n-C18:1)  (cytosol)
   Genes: g.2673.peg.2409

74. Phosphatidylserine decarboxylase (n-C18:1), EC 4.1.1.65
   H+ + phosphatidylserine (dioctadec-11-enoyl, n-C18:1) => CO2 + phosphatidylethanolamine (dioctadec-11-enoyl, n-C18:1)  (cytosol)
   Genes: g.2673.peg.2137

75. Lysophospholipase L1 (2-acylglycerophosphotidate, n-C18:1)
   1-octadec-11-enoyl-sn-glycerol 3-phosphate + H2O => Glycerol 3-phosphate + H+ + octadecenoate (n-C18:1)  (cytosol)
   Genes: g.2673.peg.2233

76. anteisopentadecanoyl-glycerol-3-phosphate O-acyltransferase
   fa4coa,Anteiso-C15:0 CoA Anteisopentadecanoyl-CoA + Glycerol 3-phosphate + H+ => 1-anteisopentadecanoyl-sn-glycerol 3-phosphate (12-methyl-tetradecanoyl, anteiso-C15) + CoA  (cytosol)
   Genes: g.2673.peg.2415 and g.2673.peg.1138

77. anteisopentadecanoyl-1-acylglycerol-3-phosphate O-acyltransferase
   1-anteisopentadecanoyl-sn-glycerol 3-phosphate (12-methyl-tetradecanoyl, anteiso-C15) + fa4coa,Anteiso-C15:0 CoA Anteisopentadecanoyl-CoA => CoA + H+ + 1,2-dianteisopentadecanoyl-sn-glycerol 3-phosphate (12-methyl-tetradecanoyl, anteiso-C15)  (cytosol)
   Genes: g.2673.peg.1168

78. anteisopentadecanoyl-phosphatidate cytidylyltransferase
   CTP + H+ + 1,2-dianteisopentadecanoyl-sn-glycerol 3-phosphate (12-methyl-tetradecanoyl, anteiso-C15) => CDP-1,2-dianteisopentadecanoylglycerol (12-methyl-tetradecanoyl, anteiso-C15) + Diphosphate  (cytosol)
   Genes: g.2673.peg.2003

79. anteisopentadecanoyl-CDPdiacylglycerolsn-glycerol-3-phosphate 3-phosphatidyltransferase
   CDP-1,2-dianteisopentadecanoylglycerol (12-methyl-tetradecanoyl, anteiso-C15) + Glycerol 3-phosphate => CMP + H+ + Phosphatidylglycerophosphate (12-methyl-tetradecanoyl, anteiso-C15)  (cytosol)
   Genes: g.2673.peg.319

80. anteisopentadecanoyl-CDPdiacylglycerol-serine O-phosphatidyltransferase
   CDP-1,2-dianteisopentadecanoylglycerol (12-methyl-tetradecanoyl, anteiso-C15) + L-serine => CMP + H+ + Phosphatidylserine (12-methyl-tetradecanoyl, anteiso-C15)  (cytosol)
   Genes: g.2673.peg.2409

81. anteisopentadecanoyl-phosphatidylserine decarboxylase
   H+ + Phosphatidylserine (12-methyl-tetradecanoyl, anteiso-C15) => CO2 + Phosphatidylethanolamine (12-methyl-tetradecanoyl, anteiso-C15)  (cytosol)
   Genes: g.2673.peg.2137

82. anteisoheptadecanoyl-glycerol-3-phosphate O-acyltransferase
   fa12coa,Anteiso-C17:0 CoA Anteisoheptadecanoyl-CoA + Glycerol 3-phosphate => 1-anteisoheptadecanoyl-sn-glycerol 3-phosphate (14-methyl-hexadecanoyl, anteiso-C17) + CoA  (cytosol)
   Genes: g.2673.peg.2415 and g.2673.peg.1138

83. anteisoheptadecanoyl-1-acylglycerol-3-phosphate O-acyltransferase
   1-anteisoheptadecanoyl-sn-glycerol 3-phosphate (14-methyl-hexadecanoyl, anteiso-C17) + fa12coa,Anteiso-C17:0 CoA Anteisoheptadecanoyl-CoA => CoA + 1,2-dianteisoheptadecanoyl-sn-glycerol 3-phosphate (14-methyl-hexadecanoyl, anteiso-C17)  (cytosol)
   Genes: g.2673.peg.1168

84. anteisoheptadecanoyl-phosphatidate cytidylyltransferase
   CTP + H+ + 1,2-dianteisoheptadecanoyl-sn-glycerol 3-phosphate (14-methyl-hexadecanoyl, anteiso-C17) => CDP-1,2-dianteisoheptadecanoylglycerol (14-methyl-hexadecanoyl, anteiso-C17) + Diphosphate  (cytosol)
   Genes: g.2673.peg.2003

85. anteisoheptadecanoyl-CDPdiacylglycerolsn-glycerol-3-phosphate 3-phosphatidyltransferase
   CDP-1,2-dianteisoheptadecanoylglycerol (14-methyl-hexadecanoyl, anteiso-C17) + Glycerol 3-phosphate => CMP + H+ + Phosphatidylglycerophosphate (14-methyl-hexadecanoyl, anteiso-C17)  (cytosol)
   Genes: g.2673.peg.319

86. anteisoheptadecanoyl-Phosphatidylglycerophosphate phosphohydrolase
   H2O + Phosphatidylglycerophosphate (14-methyl-hexadecanoyl, anteiso-C17) => Phosphatidylglycerol (14-methyl-hexadecanoyl, anteiso-C17) + phosphate  (cytosol)
   Genes: unknown gene

87. anteisoheptadecanoyl-CDPdiacylglycerol-serine O-phosphatidyltransferase
   CDP-1,2-dianteisoheptadecanoylglycerol (14-methyl-hexadecanoyl, anteiso-C17) + L-serine => CMP + H+ + Phosphatidylserine (14-methyl-hexadecanoyl, anteiso-C17)  (cytosol)
   Genes: g.2673.peg.2409

88. anteisoheptadecanoyl-phosphatidylserine decarboxylase
   H+ + Phosphatidylserine (14-methyl-hexadecanoyl, anteiso-C17) => CO2 + Phosphatidylethanolamine (14-methyl-hexadecanoyl, anteiso-C17)  (cytosol)
   Genes: g.2673.peg.2137

89. anteisoheptadecanoyl-phosphatidic acid phosphatase
   H2O + 1,2-dianteisoheptadecanoyl-sn-glycerol 3-phosphate (14-methyl-hexadecanoyl, anteiso-C17) => 1,2-Dianteisoheptadecanoyl-sn-glycerol + phosphate  (cytosol)

Subsystem: Glycerophospholipid metabolism